A KEGG organism pathway
Organism: Staphylococcus aureus subsp. aureus HO 5096 0412 (MRSA) (Prokaryotes > Bacteria > Bacilli > Staphylococcus)
Genes are placed on KEGG's reference pathway by orthology. The organism may not use every step.

## Reactions
* 5-Oxoproline => L-Glutamate. ATP + 5-Oxoproline + 2 H2O <=> ADP + Orthophosphate + L-Glutamate (R00251, EC 3.5.2.9). Catalysed by 5-oxoprolinase (ATP-hydrolysing) subunit A: SAEMRSA15_15230.
* Glutathione => Glutathione disulfide. Hydrogen peroxide + 2 Glutathione <=> Glutathione disulfide + 2 H2O (R00274, EC 1.11.1.9). Catalysed by glutathione peroxidase: SAEMRSA15_11390, SAEMRSA15_25250.
* Glutathione => Cys-Gly + L-Glutamate. Glutathione + H2O <=> Cys-Gly + L-Glutamate (R00494, EC 3.4.19.13). Catalysed by gamma-glutamyltranspeptidase / glutathione hydrolase: SAEMRSA15_01680.
* Cys-Gly => Glycine + L-Cysteine. Cys-Gly + H2O <=> L-Cysteine + Glycine (R00899, EC 3.4.11.1). Catalysed by leucyl aminopeptidase: pepA (SAEMRSA15_07720).
* Glutathione + L-Amino acid => (5-L-Glutamyl)-L-amino acid + Cys-Gly. Glutathione + L-Amino acid <=> Cys-Gly + (5-L-Glutamyl)-L-amino acid (R01262, EC 2.3.2.2). Catalysed by gamma-glutamyltranspeptidase / glutathione hydrolase: SAEMRSA15_01680.
* R-S-Glutathione => R-S-Cysteinylglycine + L-Glutamate. R-S-Glutathione + H2O <=> R-S-Cysteinylglycine + L-Glutamate (R03916, EC 2.3.2.2). Catalysed by gamma-glutamyltranspeptidase / glutathione hydrolase: SAEMRSA15_01680.
* R-S-Cysteinylglycine => S-Substituted L-cysteine + Glycine. R-S-Cysteinylglycine + H2O <=> S-Substituted L-cysteine + Glycine (R04951, EC 3.4.11.1). Catalysed by leucyl aminopeptidase: pepA.
* NADP+ => NADPH. Isocitrate + NADP+ <=> 2-Oxoglutarate + CO2 + NADPH + H+ (R00267, EC 1.1.1.42). Catalysed by isocitrate dehydrogenase: citC (SAEMRSA15_16040).
* NADP+ => NADPH. 6-Phospho-D-gluconate + NADP+ <=> D-Ribulose 5-phosphate + CO2 + NADPH + H+ (R01528, EC 1.1.1.44). Catalysed by 6-phosphogluconate dehydrogenase: gnd (SAEMRSA15_14320).
* NADP+ => NADPH. beta-D-Glucose 6-phosphate + NADP+ <=> D-Glucono-1,5-lactone 6-phosphate + NADPH + H+ (R02736, EC 1.1.1.363, 1.1.1.49). Catalysed by glucose-6-phosphate 1-dehydrogenase: zwf (SAEMRSA15_14270).

The pathway described above: Glutathione metabolism - Staphylococcus aureus subsp. aureus HO 5096 0412 (MRSA)
KEGG pathway sux00480
Class: Metabolism > Metabolism of other amino acids
